One subsystem of NP_bin_25_pep (JianfengLiu1/Biohydrogen_GEMs_iMeta), a genome-scale metabolic model of an organism or community that the file does not name: 34 reactions and 7 genes.
The model file names no subsystems; reactions are grouped by the subsystem or pathway that their identifiers have in BiGG, VMH, KEGG or MetaCyc, so a group may be only a fragment of its pathway.

1. Acyl-(acyl carrier protein):phosphate acyltransferase (C12:0)
   Dodecanoyl-ACP (n-C12:0ACP) + H+ + Phosphate → Acyl carrier protein + Dodecanoly-phosphate (n-C12:0)  (cytosol)
   Genes: NP_bin_25_GM001705

2. Acyl-phosphate:glycerol-3-phosphate acyltransferase (C12:0)
   Dodecanoly-phosphate (n-C12:0) + Glycerol 3-phosphate → 1-dodecanoyl-sn-glycerol 3-phosphate + H+ + Phosphate  (cytosol)
   Genes: NP_bin_25_GM000207

3. 1-tetradecanoyl-sn-glycerol 3-phosphate O-acyltransferase (n-C12:0), EC 2.3.1.51
   1-dodecanoyl-sn-glycerol 3-phosphate + Dodecanoyl-ACP (n-C12:0ACP) → Acyl carrier protein + 1,2-didodecanoyl-sn-glycerol 3-phosphate  (cytosol)

4. CDP-diacylglycerol synthetase (n-C12:0), EC 2.7.7.41
   CTP + H+ + 1,2-didodecanoyl-sn-glycerol 3-phosphate → CDP-1,2-didodecanoylglycerol + Diphosphate  (cytosol)
   Genes: NP_bin_25_GM001568

5. Phosphatidylglycerol synthase (n-C12:0), EC 2.7.8.5
   CDP-1,2-didodecanoylglycerol + Glycerol 3-phosphate → CMP + H+ + Phosphatidylglycerophosphate (didodecanoyl, n-C12:0)  (cytosol)
   Genes: NP_bin_25_GM000491

6. Acyl-(acyl carrier protein):phosphate acyltransferase (C16:1)
   H+ + Cis-hexadec-9-enoyl-[acyl-carrier protein] (n-C16:1) + Phosphate → Acyl carrier protein + Hexadecanoyl-phosphate (n-C16:1)  (cytosol)
   Genes: NP_bin_25_GM001705

7. Acyl-phosphate:glycerol-3-phosphate acyltransferase (C16:1)
   Glycerol 3-phosphate + Hexadecanoyl-phosphate (n-C16:1) → 1-hexadec-9-enoyl-sn-glycerol 3-phosphate + H+ + Phosphate  (cytosol)
   Genes: NP_bin_25_GM000207

8. 1-hexadec-7-enoyl-sn-glycerol 3-phosphate O-acyltransferase (n-C16:1), EC 2.3.1.51
   1-hexadec-9-enoyl-sn-glycerol 3-phosphate + Cis-hexadec-9-enoyl-[acyl-carrier protein] (n-C16:1) → Acyl carrier protein + 1,2-dihexadec-9-enoyl-sn-glycerol 3-phosphate  (cytosol)

9. CDP-diacylglycerol synthetase (n-C16:1), EC 2.7.7.41
   CTP + H+ + 1,2-dihexadec-9-enoyl-sn-glycerol 3-phosphate → CDP-1,2-dihexadec-9-enoylglycerol + Diphosphate  (cytosol)
   Genes: NP_bin_25_GM001568

10. Phosphatidylglycerol synthase (n-C16:1), EC 2.7.8.5
   CDP-1,2-dihexadec-9-enoylglycerol + Glycerol 3-phosphate → CMP + H+ + Phosphatidylglycerophosphate (dihexadec-9-enoyl, n-C16:1)  (cytosol)
   Genes: NP_bin_25_GM000491

11. Phosphatidylglycerol phosphate phosphatase (n-C16:1), EC 3.1.3.27
   H2O + Phosphatidylglycerophosphate (dihexadec-9-enoyl, n-C16:1) → Phosphatidylglycerol (dihexadec-9-enoyl, n-C16:1) + Phosphate  (cytosol)

12. Diacylglycerol kinase (n-C14:0)
   1,2-Diacyl-sn-glycerol (ditetradecanoyl, n-C14:0) + ATP → ADP + H+ + 1,2-ditetradecanoyl-sn-glycerol 3-phosphate  (cytosol)

13. CDP-diacylglycerol synthetase (n-C14:0), EC 2.7.7.41
   CTP + H+ + 1,2-ditetradecanoyl-sn-glycerol 3-phosphate → CDP-1,2-ditetradecanoylglycerol + Diphosphate  (cytosol)
   Genes: NP_bin_25_GM001568

14. CDP-Diacylglycerol pyrophostatase (n-C14:0), EC 3.6.1.26
   CDP-1,2-ditetradecanoylglycerol + H2O → CMP + 2 H+ + 1,2-ditetradecanoyl-sn-glycerol 3-phosphate  (cytosol)

15. Diacylglycerol kinase (n-C16:0), EC 2.7.1.107
   1,2-Diacyl-sn-glycerol (dihexadecanoyl, n-C16:0) + ATP → ADP + H+ + 1,2-dihexadecanoyl-sn-glycerol 3-phosphate  (cytosol)
   Genes: NP_bin_25_GM001386

16. CDP-diacylglycerol synthetase (n-C16:0), EC 2.7.7.41
   CTP + H+ + 1,2-dihexadecanoyl-sn-glycerol 3-phosphate → CDP-1,2-dihexadecanoylglycerol + Diphosphate  (cytosol)
   Genes: NP_bin_25_GM001568

17. CDP-Diacylglycerol pyrophostatase (n-C16:0), EC 3.6.1.26
   CDP-1,2-dihexadecanoylglycerol + H2O → CMP + 2 H+ + 1,2-dihexadecanoyl-sn-glycerol 3-phosphate  (cytosol)

18. Glycerol 3 phosphate dehydrogenase  NAD, EC 1.1.1.8, 1.1.1.94
   Dihydroxyacetone phosphate + H+ + Nicotinamide adenine dinucleotide - reduced ⇌ Glycerol 3-phosphate + Nicotinamide adenine dinucleotide  (cytosol)
   Genes: NP_bin_25_GM000828

19. Glycerol-3-phosphate acyltransferase (C12:0), EC 2.3.1.15
   Dodecanoyl-ACP (n-C12:0ACP) + Glycerol 3-phosphate → 1-dodecanoyl-sn-glycerol 3-phosphate + Acyl carrier protein  (cytosol)
   Genes: NP_bin_25_GM001705

20. Glycerol-3-phosphate acyltransferase (C16:1), EC 2.3.1.15
   Glycerol 3-phosphate + Cis-hexadec-9-enoyl-[acyl-carrier protein] (n-C16:1) → 1-hexadec-9-enoyl-sn-glycerol 3-phosphate + Acyl carrier protein  (cytosol)
   Genes: NP_bin_25_GM001705

21. Glycerophosphodiester phosphodiesterase (Glycerophosphocholine), EC 3.1.4.2, 3.1.4.46
   Sn-Glycero-3-phosphocholine + H2O → Choline + Glycerol 3-phosphate + H+  (cytosol)
   Genes: NP_bin_25_GM001864

22. Glycerophosphodiester phosphodiesterase (Glycerophosphoethanolamine), EC 3.1.4.2, 3.1.4.46
   Sn-Glycero-3-phosphoethanolamine + H2O → Ethanolamine + Glycerol 3-phosphate + H+  (cytosol)
   Genes: NP_bin_25_GM001864

23. Glycerophosphodiester phosphodiesterase (Glycerophosphoinositol), EC 3.1.4.44
   Sn-Glycero-3-phospho-1-inositol + H2O → Glycerol 3-phosphate + H+ + Myo-Inositol  (cytosol)
   Genes: NP_bin_25_GM001864

24. Lysophospholipase L2 (2-acylglycerophosphoglycerol, n-C16:1)
   2-Acyl-sn-glycero-3-phosphoglycerol (n-C16:1) + H2O → Glycerophosphoglycerol + H+ + Hexadecenoate (n-C16:1)  (cytosol)

25. Glycerophosphodiester phosphodiesterase (Glycerophosphoglycerol), EC 3.1.4.46
   Glycerophosphoglycerol + H2O → Glycerol 3-phosphate + Glycerol + H+  (cytosol)
   Genes: NP_bin_25_GM001864

26. Phosphatidate phosphatase (periplasmic, n-C14:0)
   H2O + 1,2-ditetradecanoyl-sn-glycerol 3-phosphate → 1,2-Diacyl-sn-glycerol (ditetradecanoyl, n-C14:0) + Phosphate  (periplasm)

27. Phosphatidate phosphatase (periplasmic, n-C16:0), EC 3.1.3.4
   H2O + 1,2-dihexadecanoyl-sn-glycerol 3-phosphate → 1,2-Diacyl-sn-glycerol (dihexadecanoyl, n-C16:0) + Phosphate  (periplasm)

28. Phosphatidylglycerol phosphate phosphatase (periplasm, n-C14:0), EC 3.1.3.27
   H2O + Phosphatidylglycerophosphate (didodecanoyl, n-C12:0) → Phosphatidylglycerol (didodecanoyl, n-C12:0) + Phosphate  (periplasm)

29. Phospholipase A2 (phosphatidylglycerol, n-C12:0) (periplasm)
   H2O + Phosphatidylglycerol (didodecanoyl, n-C12:0) → 1-Acyl-sn-glycero-3-phosphoglycerol (n-C12:0) + Dodecanoate (n-C12:0) + H+  (periplasm)

30. Lysophospholipase L1 (2-acylglycerophosphoglycerol, n-C12:0) (periplasm)
   1-Acyl-sn-glycero-3-phosphoglycerol (n-C12:0) + H2O → Dodecanoate (n-C12:0) + Glycerophosphoglycerol + H+  (periplasm)

31. Phosphatidylglycerol phosphate phosphatase (periplasm, n-C16:1), EC 3.1.3.27
   H2O + Phosphatidylglycerophosphate (dihexadec-9-enoyl, n-C16:1) → Phosphatidylglycerol (dihexadec-9-enoyl, n-C16:1) + Phosphate  (periplasm)

32. Phospholipase A1 (phosphatidylglycerol, n-C16:1) (periplasm)
   H2O + Phosphatidylglycerol (dihexadec-9-enoyl, n-C16:1) → 2-Acyl-sn-glycero-3-phosphoglycerol (n-C16:1) + H+ + Hexadecenoate (n-C16:1)  (periplasm)

33. CDP-Diacylglycerol pyrophostatase (n-C18:1), EC 3.6.1.26
   CDP-1,2-dioctadec-11-enoylglycerol + H2O → CMP + 2 H+ + 1,2-dioctadec-11-enoyl-sn-glycerol 3-phosphate  (cytosol)

34. CDP-diacylglycerol synthetase (n-C18:1), EC 2.7.7.41
   CTP + H+ + 1,2-dioctadec-11-enoyl-sn-glycerol 3-phosphate → CDP-1,2-dioctadec-11-enoylglycerol + Diphosphate  (cytosol)
   Genes: NP_bin_25_GM001568

Subsystem: Glycerophospholipid metabolism